Pathway: Biosynthesis of cofactors - Thermochaetoides thermophila
KEGG pathway cthr01240
Organism: Thermochaetoides thermophila (Eukaryotes > Fungi > Ascomycetes > Sordariomycetes)
Derived from the reference map by orthology, which does not show that the pathway is active here.
Class: Pathway map

Heme biosynthesis, animals and fungi, glycine => heme (module M00868, complete in this genome)
1) Glycine => 5-Aminolevulinate. Succinyl-CoA + Glycine <=> 5-Aminolevulinate + CoA + CO2 (R00830, EC 2.3.1.37). Catalysed by 5-aminolevulinate synthase: CTHT_0024010.
2) 5-Aminolevulinate => Porphobilinogen. 2 5-Aminolevulinate <=> Porphobilinogen + 2 H2O (R00036, EC 4.2.1.24). Catalysed by porphobilinogen synthase: CTHT_0051940.
3) Porphobilinogen => Hydroxymethylbilane. 4 Porphobilinogen + H2O <=> Hydroxymethylbilane + 4 Ammonia (R00084, EC 2.5.1.61). Catalysed by hydroxymethylbilane synthase: CTHT_0027800.
4) Hydroxymethylbilane => Uroporphyrinogen III. Hydroxymethylbilane <=> Uroporphyrinogen III + H2O (R03165, EC 4.2.1.75). Catalysed by uroporphyrinogen-III synthase: CTHT_0048480.
5) Uroporphyrinogen III => Coproporphyrinogen III. Uroporphyrinogen III <=> Coproporphyrinogen III + 4 CO2 (R03197, EC 4.1.1.37). Catalysed by uroporphyrinogen decarboxylase: CTHT_0053660.
6) Coproporphyrinogen III => Protoporphyrinogen IX. Coproporphyrinogen III + Oxygen <=> Protoporphyrinogen IX + 2 CO2 + 2 H2O (R03220, EC 1.3.3.3). Catalysed by coproporphyrinogen III oxidase: CTHT_0005000.
7) Protoporphyrinogen IX => Protoporphyrin. Protoporphyrinogen IX + 3 Oxygen <=> Protoporphyrin + 3 Hydrogen peroxide (R03222, EC 1.3.3.4). Catalysed by protoporphyrinogen/coproporphyrinogen III oxidase: CTHT_0057670.
8) Protoporphyrin => Heme. Protoporphyrin + Fe2+ <=> Heme + 2 H+ (R00310, EC 4.98.1.1). Catalysed by protoporphyrin/coproporphyrin ferrochelatase: CTHT_0032910.

Ubiquinone biosynthesis, eukaryotes, 4-hydroxybenzoate + polyprenyl-PP => ubiquinone (module M00128, complete in this genome)
1) 4-Hydroxybenzoate + all-trans-Polyprenyl diphosphate => 4-Hydroxy-3-polyprenylbenzoate. all-trans-Polyprenyl diphosphate + 4-Hydroxybenzoate <=> 4-Hydroxy-3-polyprenylbenzoate + Diphosphate (R05000, EC 2.5.1.39). Catalysed by 4-hydroxybenzoate polyprenyltransferase: CTHT_0005080.
2) 4-Hydroxy-3-polyprenylbenzoate => 3,4-Dihydroxy-5-polyprenylbenzoate. 4-Hydroxy-3-polyprenylbenzoate + 2 Reduced [2Fe-2S] ferredoxin + Oxygen + 2 H+ <=> 3,4-Dihydroxy-5-polyprenylbenzoate + 2 Oxidized [2Fe-2S] ferredoxin + H2O (R08770, EC 1.14.15.45). Catalysed by 4-hydroxy-3-polyprenylbenzoate 5-hydroxylase / 2-methoxy-6-polyprenylphenol 4-hydroxylase: CTHT_0057100.
3) 3,4-Dihydroxy-5-polyprenylbenzoate => 3-Methoxy-4-hydroxy-5-polyprenylbenzoate. 3,4-Dihydroxy-5-polyprenylbenzoate + S-Adenosyl-L-methionine <=> 3-Methoxy-4-hydroxy-5-polyprenylbenzoate + S-Adenosyl-L-homocysteine (R08771, EC 2.1.1.114). Catalysed by polyprenyldihydroxybenzoate methyltransferase / 3-demethylubiquinol 3-O-methyltransferase: CTHT_0043890.
4) 3-Methoxy-4-hydroxy-5-polyprenylbenzoate => 2-Polyprenyl-6-methoxyphenol. 3-Methoxy-4-hydroxy-5-polyprenylbenzoate <=> 2-Polyprenyl-6-methoxyphenol + CO2 (R08772, EC 4.1.1.130). Catalysed by 4-hydroxy-3-methoxy-5-polyprenylbenzoate decarboxylase: CTHT_0013130.
5) 2-Polyprenyl-6-methoxyphenol => 2-Methoxy-6-all-trans-polyprenyl-1,4-benzoquinol. 2-Polyprenyl-6-methoxyphenol + 2 Reduced [2Fe-2S] ferredoxin + Oxygen + 2 H+ <=> 2-Methoxy-6-all-trans-polyprenyl-1,4-benzoquinol + 2 Oxidized [2Fe-2S] ferredoxin + H2O (R13426, EC 1.14.15.46). Catalysed by 4-hydroxy-3-polyprenylbenzoate 5-hydroxylase / 2-methoxy-6-polyprenylphenol 4-hydroxylase: CTHT_0057100.
6) 2-Methoxy-6-all-trans-polyprenyl-1,4-benzoquinol => 5-Methoxy-2-methyl-3-(all-trans-polyprenyl)benzene-1,4-diol. S-Adenosyl-L-methionine + 2-Methoxy-6-all-trans-polyprenyl-1,4-benzoquinol <=> S-Adenosyl-L-homocysteine + 5-Methoxy-2-methyl-3-(all-trans-polyprenyl)benzene-1,4-diol (R09737, EC 2.1.1.201). Catalysed by 2-methoxy-6-polyprenyl-1,4-benzoquinol methylase: CTHT_0043520.
7) 5-Methoxy-2-methyl-3-(all-trans-polyprenyl)benzene-1,4-diol => 2-Polyprenyl-3-methyl-6-methoxy-1,4-benzoquinone. Reaction R13456. No gene is listed for this step.
8) 2-Polyprenyl-3-methyl-6-methoxy-1,4-benzoquinone => 2-Polyprenyl-3-methyl-5-hydroxy-6-methoxy-1,4-benzoquinone. Reaction R13408. No gene is listed for this step.
9) 2-Polyprenyl-3-methyl-5-hydroxy-6-methoxy-1,4-benzoquinone => Ubiquinone. 2-Polyprenyl-3-methyl-5-hydroxy-6-methoxy-1,4-benzoquinone + S-Adenosyl-L-methionine <=> Ubiquinone + S-Adenosyl-L-homocysteine (R08781, EC 2.1.1.64). Catalysed by polyprenyldihydroxybenzoate methyltransferase / 3-demethylubiquinol 3-O-methyltransferase: CTHT_0043890.

Adenine ribonucleotide biosynthesis, IMP => ADP,ATP (module M00049, complete in this genome)
1) IMP => N6-(1,2-Dicarboxyethyl)-AMP. GTP + IMP + L-Aspartate <=> GDP + Orthophosphate + N6-(1,2-Dicarboxyethyl)-AMP (R01135, EC 6.3.4.4). Catalysed by adenylosuccinate synthase: CTHT_0026290.
2) N6-(1,2-Dicarboxyethyl)-AMP => AMP. N6-(1,2-Dicarboxyethyl)-AMP <=> Fumarate + AMP (R01083, EC 4.3.2.2). Catalysed by adenylosuccinate lyase: CTHT_0024020.
3) AMP => ADP. ATP + AMP <=> 2 ADP (R00127, EC 2.7.4.3). Catalysed by adenylate kinase: CTHT_0005050; adenylate kinase: CTHT_0028060. Alternatively: Nucleoside triphosphate + AMP <=> NDP + ADP (R00333, EC 2.7.4.10). Catalysed by nucleoside-triphosphate--adenylate kinase: CTHT_0073460.
4) ADP => ATP. ATP + NDP <=> ADP + Nucleoside triphosphate (R00331, EC 2.7.4.6). Catalysed by nucleoside-diphosphate kinase: CTHT_0064950.

Pyrimidine ribonucleotide biosynthesis, UMP => UDP/UTP,CDP/CTP (module M00052, complete in this genome)
1) UMP <=> UDP. ATP + UMP <=> ADP + UDP (R00158, EC 2.7.4.14). Catalysed by UMP-CMP kinase: CTHT_0054350.
2) UDP <=> UTP. ATP + UDP <=> ADP + UTP (R00156, EC 2.7.4.6). Catalysed by nucleoside-diphosphate kinase: CTHT_0064950.
3) UTP => CTP. ATP + UTP + Ammonia <=> ADP + Orthophosphate + CTP (R00571, EC 6.3.4.2). Catalysed by CTP synthase: CTHT_0000390. Alternatively: ATP + UTP + L-Glutamine + H2O <=> ADP + Orthophosphate + CTP + L-Glutamate (R00573, EC 6.3.4.2). Catalysed by CTP synthase: CTHT_0000390.
4) CTP <=> CDP. ATP + CDP <=> ADP + CTP (R00570, EC 2.7.4.6). Catalysed by nucleoside-diphosphate kinase: CTHT_0064950.

C1-unit interconversion, eukaryotes (module M00141, complete in this genome)
1) Tetrahydrofolate => 5,10-Methylenetetrahydrofolate. 5,10-Methylenetetrahydrofolate + Glycine + H2O <=> Tetrahydrofolate + L-Serine (R00945, EC 2.1.2.1). Catalysed by glycine hydroxymethyltransferase: CTHT_0016310, CTHT_0047070.
2) 5,10-Methylenetetrahydrofolate <=> 5,10-Methenyltetrahydrofolate. 5,10-Methylenetetrahydrofolate + NADP+ <=> 5,10-Methenyltetrahydrofolate + NADPH (R01220, EC 1.5.1.5). Catalysed by methylenetetrahydrofolate dehydrogenase (NADP+) / methenyltetrahydrofolate cyclohydrolase / formyltetrahydrofolate synthetase: CTHT_0045900.
3) 5,10-Methenyltetrahydrofolate <=> 10-Formyltetrahydrofolate. 5,10-Methenyltetrahydrofolate + H2O <=> 10-Formyltetrahydrofolate + H+ (R01655, EC 3.5.4.9). Catalysed by methylenetetrahydrofolate dehydrogenase (NADP+) / methenyltetrahydrofolate cyclohydrolase / formyltetrahydrofolate synthetase: CTHT_0045900.
4) 10-Formyltetrahydrofolate => Tetrahydrofolate. Tetrahydrofolate + Formate + ATP <=> ADP + Orthophosphate + 10-Formyltetrahydrofolate (R00943, EC 6.3.4.3). Catalysed by methylenetetrahydrofolate dehydrogenase (NADP+) / methenyltetrahydrofolate cyclohydrolase / formyltetrahydrofolate synthetase: CTHT_0045900.

Glutathione biosynthesis, glutamate => glutathione (module M00118, complete in this genome)
1) L-Glutamate => gamma-L-Glutamyl-L-cysteine. ATP + L-Glutamate + L-Cysteine <=> ADP + Orthophosphate + gamma-L-Glutamyl-L-cysteine (R00894, EC 6.3.2.2). Catalysed by glutamate---cysteine ligase catalytic subunit: CTHT_0052390; glutamate---cysteine ligase regulatory subunit: CTHT_0051000.
2) gamma-L-Glutamyl-L-cysteine => Glutathione. ATP + gamma-L-Glutamyl-L-cysteine + Glycine <=> ADP + Orthophosphate + Glutathione (R00497, EC 6.3.2.3). Catalysed by glutathione synthase: CTHT_0023990.

Lipoic acid biosynthesis, eukaryotes, octanoyl-ACP => dihydrolipoyl-H (module M00882, complete in this genome)
1) Octanoyl-[acp] => [Glycine cleavage system H]-N6-octanoyl-L-lysine. Octanoyl-[acp] + Glycine cleavage system H <=> [Glycine cleavage system H]-N6-octanoyl-L-lysine + Acyl-carrier protein (R12428, EC 2.3.1.181). Catalysed by lipoyl(octanoyl) transferase 2: CTHT_0001050.
2) [Glycine cleavage system H]-N6-octanoyl-L-lysine => Dihydrolipoylprotein. [Glycine cleavage system H]-N6-octanoyl-L-lysine + [Fe-S] cluster scaffold protein carrying a [4Fe-4S]2+ cluster + 2 S-Adenosyl-L-methionine + 2 Reduced [2Fe-2S] ferredoxin + 8 H+ <=> Dihydrolipoylprotein + [Fe-S] cluster scaffold protein + 2 Hydrogen sulfide + 4 Fe2+ + 2 L-Methionine + 2 5'-Deoxyadenosine + 2 Oxidized [2Fe-2S] ferredoxin (R12424, EC 2.8.1.8). Catalysed by lipoyl synthase: CTHT_0014790.

Heme biosynthesis, plants and bacteria, glutamate => heme (module M00121, partly present)
1) L-Glutamate => L-Glutamyl-tRNA(Glu). tRNA(Glu) + L-Glutamate + ATP <=> L-Glutamyl-tRNA(Glu) + Diphosphate + AMP (R05578, EC 6.1.1.17). Catalysed by glutamyl-tRNA synthetase: CTHT_0024950, CTHT_0026980.
2) L-Glutamyl-tRNA(Glu) => (S)-4-Amino-5-oxopentanoate. Reaction R04109. No gene is listed for this step.
3) (S)-4-Amino-5-oxopentanoate => 5-Aminolevulinate. 5-Aminolevulinate <=> (S)-4-Amino-5-oxopentanoate (R02272, EC 5.4.3.8). Catalysed by glutamate-1-semialdehyde 2,1-aminomutase: CTHT_0049300.
4) 5-Aminolevulinate => Porphobilinogen. Reaction R00036 (CTHT_0051940), as in step 2 of module M00868.
5) Porphobilinogen => Hydroxymethylbilane. Reaction R00084 (CTHT_0027800), as in step 3 of module M00868.
6) Hydroxymethylbilane => Uroporphyrinogen III. Reaction R03165 (CTHT_0048480), as in step 4 of module M00868.
7) Uroporphyrinogen III => Coproporphyrinogen III. Reaction R03197 (CTHT_0053660), as in step 5 of module M00868.
8) Coproporphyrinogen III => Protoporphyrinogen IX. Reaction R03220 (CTHT_0005000), as in step 6 of module M00868.
9) Protoporphyrinogen IX => Protoporphyrin. Reaction R03222 (CTHT_0057670), as in step 7 of module M00868.
10) Protoporphyrin => Heme. Reaction R00310 (CTHT_0032910), as in step 8 of module M00868.

De novo pyrimidine biosynthesis, glutamine (+ PRPP) => UMP (module M00051, partly present)
1) L-Glutamine => Carbamoyl phosphate. 2 ATP + L-Glutamine + HCO3- + H2O <=> 2 ADP + Orthophosphate + L-Glutamate + Carbamoyl phosphate (R00575, EC 6.3.5.5). Catalysed by carbamoyl-phosphate synthase large subunit: CTHT_0009410; carbamoyl-phosphate synthase small subunit: CTHT_0034460; carbamoyl-phosphate synthase / aspartate carbamoyltransferase: CTHT_0032600.
2) Carbamoyl phosphate => N-Carbamoyl-L-aspartate. Carbamoyl phosphate + L-Aspartate <=> Orthophosphate + N-Carbamoyl-L-aspartate (R01397, EC 2.1.3.2). Catalysed by carbamoyl-phosphate synthase / aspartate carbamoyltransferase: CTHT_0032600.
3) N-Carbamoyl-L-aspartate => (S)-Dihydroorotate. (S)-Dihydroorotate + H2O <=> N-Carbamoyl-L-aspartate (R01993, EC 3.5.2.3). Catalysed by dihydroorotase: CTHT_0063400.
4) (S)-Dihydroorotate => Orotate. (S)-Dihydroorotate + Fumarate <=> Orotate + Succinate (R01867, EC 1.3.98.1). Catalysed by dihydroorotate dehydrogenase (fumarate): CTHT_0063240. Alternatively: (S)-Dihydroorotate + Quinone <=> Orotate + Hydroquinone (R01868, EC 1.3.5.2). Catalysed by dihydroorotate dehydrogenase: CTHT_0037330.
5) Orotate + 5-Phospho-alpha-D-ribose 1-diphosphate => Orotidine 5'-phosphate. Orotidine 5'-phosphate + Diphosphate <=> Orotate + 5-Phospho-alpha-D-ribose 1-diphosphate (R01870, EC 2.4.2.10). Catalysed by orotate phosphoribosyltransferase: CTHT_0029650; uridine monophosphate synthetase: CTHT_0006880.
6) Orotidine 5'-phosphate => UMP. Orotidine 5'-phosphate <=> UMP + CO2 (R00965, EC 4.1.1.23). Catalysed by uridine monophosphate synthetase: CTHT_0006880.

Siroheme biosynthesis, glutamyl-tRNA => siroheme (module M00846, partly present)
1) L-Glutamyl-tRNA(Glu) => (S)-4-Amino-5-oxopentanoate. Reaction R04109. No gene is listed for this step.
2) (S)-4-Amino-5-oxopentanoate => 5-Aminolevulinate. Reaction R02272 (CTHT_0049300), as in step 3 of module M00121.
3) 5-Aminolevulinate => Porphobilinogen. Reaction R00036 (CTHT_0051940), as in step 2 of module M00868.
4) Porphobilinogen => Hydroxymethylbilane. Reaction R00084 (CTHT_0027800), as in step 3 of module M00868.
5) Hydroxymethylbilane => Uroporphyrinogen III. Reaction R03165 (CTHT_0048480), as in step 4 of module M00868.
6) Uroporphyrinogen III => Precorrin 2. 2 S-Adenosyl-L-methionine + Uroporphyrinogen III <=> 2 S-Adenosyl-L-homocysteine + Precorrin 2 (R03194, EC 2.1.1.107). Catalysed by uroporphyrin-III C-methyltransferase: CTHT_0001170.
7) Precorrin 2 => Sirohydrochlorin. Precorrin 2 + NAD+ <=> Sirohydrochlorin + NADH + H+ (R03947, EC 1.3.1.76). Catalysed by precorrin-2 dehydrogenase / sirohydrochlorin ferrochelatase: CTHT_0064810.
8) Sirohydrochlorin => Siroheme. Siroheme + 2 H+ <=> Fe2+ + Sirohydrochlorin (R02864, EC 4.99.1.4). Catalysed by precorrin-2 dehydrogenase / sirohydrochlorin ferrochelatase: CTHT_0064810.

Heme biosynthesis, bacteria, glutamyl-tRNA => coproporphyrin III => heme (module M00926, partly present)
1) L-Glutamyl-tRNA(Glu) => (S)-4-Amino-5-oxopentanoate. Reaction R04109. No gene is listed for this step.
2) (S)-4-Amino-5-oxopentanoate => 5-Aminolevulinate. Reaction R02272 (CTHT_0049300), as in step 3 of module M00121.
3) 5-Aminolevulinate => Porphobilinogen. Reaction R00036 (CTHT_0051940), as in step 2 of module M00868.
4) Porphobilinogen => Hydroxymethylbilane. Reaction R00084 (CTHT_0027800), as in step 3 of module M00868.
5) Hydroxymethylbilane => Uroporphyrinogen III. Reaction R03165 (CTHT_0048480), as in step 4 of module M00868.
6) Uroporphyrinogen III => Coproporphyrinogen III. Reaction R03197 (CTHT_0053660), as in step 5 of module M00868.
7) Coproporphyrinogen III => Coproporphyrin III. Coproporphyrinogen III + 3 Oxygen <=> Coproporphyrin III + 3 Hydrogen peroxide (R04178, EC 1.3.3.15). Catalysed by protoporphyrinogen/coproporphyrinogen III oxidase: CTHT_0057670.
8) Coproporphyrin III => Fe-coproporphyrin III. Fe-coproporphyrin III + 2 H+ <=> Coproporphyrin III + Fe2+ (R11329, EC 4.99.1.9). Catalysed by protoporphyrin/coproporphyrin ferrochelatase: CTHT_0032910.
9) Fe-coproporphyrin III => Heme. Reaction R11522. No gene is listed for this step.

NAD biosynthesis, tryptophan => quinolinate => NAD (module M00912, partly present)
1) L-Tryptophan => L-Formylkynurenine. L-Tryptophan + Oxygen <=> L-Formylkynurenine (R00678, EC 1.13.11.52). Catalysed by indoleamine 2,3-dioxygenase: CTHT_0045730, CTHT_0051700, CTHT_0072620.
2) L-Formylkynurenine => L-Kynurenine. Reaction R01959. No gene is listed for this step.
3) L-Kynurenine => 3-Hydroxy-L-kynurenine. L-Kynurenine + Oxygen + NADPH + H+ <=> 3-Hydroxy-L-kynurenine + NADP+ + H2O (R01960, EC 1.14.13.9). Catalysed by kynurenine 3-monooxygenase: CTHT_0017800.
4) 3-Hydroxy-L-kynurenine => 3-Hydroxyanthranilate. 3-Hydroxy-L-kynurenine + H2O <=> 3-Hydroxyanthranilate + L-Alanine (R02668, EC 3.7.1.3). Catalysed by kynureninase: CTHT_0027010.
5) 3-Hydroxyanthranilate => 2-Amino-3-carboxymuconate semialdehyde. 3-Hydroxyanthranilate + Oxygen <=> 2-Amino-3-carboxymuconate semialdehyde (R02665, EC 1.13.11.6). Catalysed by 3-hydroxyanthranilate 3,4-dioxygenase: CTHT_0056690.
6) 2-Amino-3-carboxymuconate semialdehyde => Quinolinate. Quinolinate + H2O <=> 2-Amino-3-carboxymuconate semialdehyde (R04293). Non-enzymatic.
7) Quinolinate => Nicotinate D-ribonucleotide. Reaction R03348. No gene is listed for this step.
8) Nicotinate D-ribonucleotide => Deamino-NAD+. ATP + Nicotinate D-ribonucleotide <=> Diphosphate + Deamino-NAD+ (R03005, EC 2.7.7.1, 2.7.7.18). Catalysed by nicotinamide mononucleotide adenylyltransferase: CTHT_0044330.
9) Deamino-NAD+ => NAD+. ATP + Deamino-NAD+ + L-Glutamine + H2O <=> AMP + Diphosphate + NAD+ + L-Glutamate (R00257, EC 6.3.5.1). Catalysed by NAD+ synthase (glutamine-hydrolysing): CTHT_0066730.

Riboflavin biosynthesis, plants and bacteria, GTP => riboflavin/FMN/FAD (module M00125, partly present)
1) GTP => 2,5-Diamino-6-(5-phospho-D-ribosylamino)pyrimidin-4(3H)-one. GTP + 4 H2O <=> Formate + 2,5-Diamino-6-(5-phospho-D-ribosylamino)pyrimidin-4(3H)-one + 2 Orthophosphate (R00425, EC 3.5.4.25). Catalysed by GTP cyclohydrolase II: CTHT_0041990.
2) 2,5-Diamino-6-(5-phospho-D-ribosylamino)pyrimidin-4(3H)-one => 5-Amino-6-(5'-phosphoribosylamino)uracil. Reaction R03459. No gene is listed for this step.
3) 5-Amino-6-(5'-phosphoribosylamino)uracil => 5-Amino-6-(5'-phospho-D-ribitylamino)uracil. Reaction R03458. No gene is listed for this step.
4) 5-Amino-6-(5'-phospho-D-ribitylamino)uracil => 5-Amino-6-(1-D-ribitylamino)uracil. Reaction R07280. No gene is listed for this step.
5) New starting compound: D-Ribulose 5-phosphate => L-3,4-Dihydroxybutan-2-one 4-phosphate. D-Ribulose 5-phosphate <=> L-3,4-Dihydroxybutan-2-one 4-phosphate + Formate (R07281, EC 4.1.99.12). Catalysed by 3,4-dihydroxy 2-butanone 4-phosphate synthase: CTHT_0043900.
6) 5-Amino-6-(1-D-ribitylamino)uracil + L-3,4-Dihydroxybutan-2-one 4-phosphate => 6,7-Dimethyl-8-(D-ribityl)lumazine. 5-Amino-6-(1-D-ribitylamino)uracil + L-3,4-Dihydroxybutan-2-one 4-phosphate <=> 6,7-Dimethyl-8-(D-ribityl)lumazine + 2 H2O + Orthophosphate (R04457, EC 2.5.1.78). Catalysed by 6,7-dimethyl-8-ribityllumazine synthase: CTHT_0010210.
7) 6,7-Dimethyl-8-(D-ribityl)lumazine => Riboflavin. 2 6,7-Dimethyl-8-(D-ribityl)lumazine <=> Riboflavin + 5-Amino-6-(1-D-ribitylamino)uracil (R00066, EC 2.5.1.9). Catalysed by riboflavin synthase: CTHT_0052740.
8) Riboflavin => FMN. ATP + Riboflavin <=> ADP + FMN (R00549, EC 2.7.1.26). Catalysed by riboflavin kinase: CTHT_0041380.
9) FMN => FAD. Reaction R00161. No gene is listed for this step.

Ascorbate biosynthesis, animals, glucose-1P => ascorbate (module M00129, partly present)
1) D-Glucose 1-phosphate => UDP-glucose. UTP + D-Glucose 1-phosphate <=> Diphosphate + UDP-glucose (R00289, EC 2.7.7.9). Catalysed by UTP--glucose-1-phosphate uridylyltransferase: CTHT_0053750.
2) UDP-glucose => UDP-glucuronate. UDP-glucose + H2O + 2 NAD+ <=> UDP-glucuronate + 2 NADH + 2 H+ (R00286, EC 1.1.1.22). Catalysed by UDPglucose 6-dehydrogenase: CTHT_0021980.
3) UDP-glucuronate => beta-D-Glucuronoside. Reaction R01383. No gene is listed for this step.
4) beta-D-Glucuronoside => D-Glucuronate. Reaction R01478. No gene is listed for this step.
5) D-Glucuronate => L-Gulonate. L-Gulonate + NADP+ <=> D-Glucuronate + NADPH + H+ (R01481, EC 1.1.1.2). Catalysed by alcohol dehydrogenase (NADP+): CTHT_0000590, CTHT_0021230.
6) L-Gulonate => L-Gulono-1,4-lactone. L-Gulono-1,4-lactone + H2O <=> L-Gulonate (R02933, EC 3.1.1.17). Catalysed by gluconolactonase: CTHT_0011110.
7) L-Gulono-1,4-lactone => Ascorbate. Reaction R03184 then R00647 or R10053. No gene is listed for this step.

Pantothenate biosynthesis, valine/L-aspartate => pantothenate (module M00119, partly present)
1) L-Valine <=> 3-Methyl-2-oxobutanoic acid. L-Valine + 2-Oxoglutarate <=> 3-Methyl-2-oxobutanoic acid + L-Glutamate (R01214, EC 2.6.1.42). Catalysed by branched-chain amino acid aminotransferase: CTHT_0042870, CTHT_0055720, CTHT_0062930.
2) 3-Methyl-2-oxobutanoic acid => 2-Dehydropantoate. 5,10-Methylenetetrahydrofolate + 3-Methyl-2-oxobutanoic acid + H2O <=> Tetrahydrofolate + 2-Dehydropantoate (R01226, EC 2.1.2.11). Catalysed by 3-methyl-2-oxobutanoate hydroxymethyltransferase: CTHT_0040620.
3) 2-Dehydropantoate => (R)-Pantoate. (R)-Pantoate + NADP+ <=> 2-Dehydropantoate + NADPH + H+ (R02472, EC 1.1.1.169). Catalysed by 2-dehydropantoate 2-reductase: CTHT_0039550.
4) New starting compound: L-Aspartate => beta-Alanine. Reaction R00489. No gene is listed for this step.
5) (R)-Pantoate + beta-Alanine => Pantothenate. ATP + (R)-Pantoate + beta-Alanine <=> AMP + Diphosphate + Pantothenate (R02473, EC 6.3.2.1). Catalysed by pantoate--beta-alanine ligase: CTHT_0031170.

Coenzyme A biosynthesis, pantothenate => CoA (module M00120, partly present)
1) Pantothenate => D-4'-Phosphopantothenate. ATP + Pantothenate <=> ADP + D-4'-Phosphopantothenate (R03018, EC 2.7.1.33). Catalysed by type II pantothenate kinase: CTHT_0014340.
2) D-4'-Phosphopantothenate => (R)-4'-Phosphopantothenoyl-L-cysteine. ATP + D-4'-Phosphopantothenate + L-Cysteine <=> AMP + Diphosphate + (R)-4'-Phosphopantothenoyl-L-cysteine (R04230, EC 6.3.2.51). Catalysed by phosphopantothenate---cysteine ligase (ATP): CTHT_0012610.
3) (R)-4'-Phosphopantothenoyl-L-cysteine => Pantetheine 4'-phosphate. (R)-4'-Phosphopantothenoyl-L-cysteine <=> Pantetheine 4'-phosphate + CO2 (R03269, EC 4.1.1.36). Catalysed by phosphopantothenoylcysteine decarboxylase: CTHT_0062460.
4) Pantetheine 4'-phosphate => Dephospho-CoA. Reaction R03035. No gene is listed for this step.
5) Dephospho-CoA => CoA. ATP + Dephospho-CoA <=> ADP + CoA (R00130, EC 2.7.1.24). Catalysed by dephospho-CoA kinase: CTHT_0024520.

Molybdenum cofactor biosynthesis, GTP => molybdenum cofactor (module M00880, partly present)
1) GTP => (8S)-3',8-Cyclo-7,8-dihydroguanosine 5'-triphosphate. GTP + S-Adenosyl-L-methionine + Reduced acceptor <=> (8S)-3',8-Cyclo-7,8-dihydroguanosine 5'-triphosphate + 5'-Deoxyadenosine + L-Methionine + Acceptor (R09394, EC 4.1.99.22). Catalysed by GTP 3',8-cyclase: CTHT_0026250.
2) (8S)-3',8-Cyclo-7,8-dihydroguanosine 5'-triphosphate => Precursor Z. Reaction R11372. No gene is listed for this step.
3) Precursor Z => Molybdopterin. Precursor Z + 2 Thiocarboxy-[sulfur-carrier protein] <=> Molybdopterin + 2 Sulfur-carrier protein (R09395, EC 2.8.1.12). Catalysed by molybdopterin synthase catalytic subunit: CTHT_0014130.
4) Molybdopterin => Adenylated molybdopterin. ATP + Molybdopterin <=> Diphosphate + Adenylated molybdopterin (R09726, EC 2.7.7.75). Catalysed by gephyrin: CTHT_0034580.
5) Adenylated molybdopterin => Molybdoenzyme molybdenum cofactor. Adenylated molybdopterin + Molybdate <=> Molybdoenzyme molybdenum cofactor + AMP + H2O (R09735, EC 2.10.1.1). Catalysed by gephyrin: CTHT_0034580.

Further reactions
Malonyl-[acp] methyl ester => 3-Ketoglutaryl-[acp] methyl ester. Malonyl-[acp] methyl ester + Malonyl-[acyl-carrier protein] <=> 3-Ketoglutaryl-[acp] methyl ester + CO2 + Acyl-carrier protein (R10115, EC 2.3.1.179). Catalysed by 3-oxoacyl-[acyl-carrier-protein] synthase II: CTHT_0025110.
3-Ketoglutaryl-[acp] methyl ester => 3-Hydroxyglutaryl-[acp] methyl ester. 3-Ketoglutaryl-[acp] methyl ester + NADPH + H+ <=> 3-Hydroxyglutaryl-[acp] methyl ester + NADP+ (R10116, EC 1.1.1.100). Catalysed by 3-oxoacyl-[acyl-carrier protein] reductase: CTHT_0018740, CTHT_0030480.
Glutaryl-[acp] methyl ester => 3-Ketopimeloyl-[acp] methyl ester. Glutaryl-[acp] methyl ester + Malonyl-[acyl-carrier protein] <=> 3-Ketopimeloyl-[acp] methyl ester + CO2 + Acyl-carrier protein (R10119, EC 2.3.1.179). Catalysed by 3-oxoacyl-[acyl-carrier-protein] synthase II: CTHT_0025110.
3-Ketopimeloyl-[acp] methyl ester => 3-Hydroxypimeloyl-[acp] methyl ester. 3-Ketopimeloyl-[acp] methyl ester + NADPH + H+ <=> 3-Hydroxypimeloyl-[acp] methyl ester + NADP+ (R10120, EC 1.1.1.100). Catalysed by 3-oxoacyl-[acyl-carrier protein] reductase: CTHT_0018740, CTHT_0030480.
4-Amino-5-hydroxymethyl-2-methylpyrimidine diphosphate + 2-(2-Carboxy-4-methylthiazol-5-yl)ethyl phosphate => Thiamin monophosphate. 4-Amino-5-hydroxymethyl-2-methylpyrimidine diphosphate + 2-(2-Carboxy-4-methylthiazol-5-yl)ethyl phosphate <=> Thiamin monophosphate + Diphosphate + CO2 (R10712, EC 2.5.1.3). Catalysed by thiamine-phosphate diphosphorylase / hydroxyethylthiazole kinase: CTHT_0024040.
5-Methoxy-2-methyl-3-(all-trans-polyprenyl)benzene-1,4-diol => 3-Demethylubiquinol. 5-Methoxy-2-methyl-3-(all-trans-polyprenyl)benzene-1,4-diol + Reduced acceptor + Oxygen <=> 3-Demethylubiquinol + Acceptor + H2O (R12067, EC 1.14.99.60). Catalysed by 3-demethoxyubiquinol 3-hydroxylase: CTHT_0045990.
D-Fructose 6-phosphate => D-Mannose 6-phosphate. D-Mannose 6-phosphate <=> D-Fructose 6-phosphate (R00772, EC 5.3.1.8). Catalysed by mannose-6-phosphate isomerase: CTHT_0040500.
D-Mannose 6-phosphate <=> D-Mannose 1-phosphate (R01818, EC 5.4.2.8). Catalysed by phosphomannomutase: CTHT_0053830.
D-Mannose 1-phosphate => GDP-mannose. GTP + D-Mannose 1-phosphate <=> Diphosphate + GDP-mannose (R00885, EC 2.7.7.13). Catalysed by mannose-1-phosphate guanylyltransferase: CTHT_0042260, CTHT_0063970.
6-(Hydroxymethyl)-7,8-dihydropterin => Dihydropteroate. 6-(Hydroxymethyl)-7,8-dihydropterin + 4-Aminobenzoate <=> Dihydropteroate + H2O (R03066, EC 2.5.1.15). Catalysed by 2-amino-4-hydroxy-6-hydroxymethyldihydropteridine diphosphokinase / dihydropteroate synthase: CTHT_0038640.
6-Hydroxymethyl-7,8-dihydropterin diphosphate => Dihydropteroate. 6-Hydroxymethyl-7,8-dihydropterin diphosphate + 4-Aminobenzoate <=> Diphosphate + Dihydropteroate (R03067, EC 2.5.1.15). Catalysed by 2-amino-4-hydroxy-6-hydroxymethyldihydropteridine diphosphokinase / dihydropteroate synthase: CTHT_0038640.
Dihydropteroate => Dihydrofolate. ATP + Dihydropteroate + L-Glutamate <=> ADP + Orthophosphate + Dihydrofolate (R02237, EC 6.3.2.12, 6.3.2.17). Catalysed by folylpolyglutamate synthase: CTHT_0073830, CTHT_0073840; dihydrofolate synthase: CTHT_0066900.
Dihydrofolate <=> Tetrahydrofolate. Tetrahydrofolate + NAD+ <=> Dihydrofolate + NADH + H+ (R00936, EC 1.5.1.3). Catalysed by dihydrofolate reductase: CTHT_0025130.
Dihydrofolate <=> Tetrahydrofolate. Tetrahydrofolate + NADP+ <=> Dihydrofolate + NADPH + H+ (R00939, EC 1.5.1.3). Catalysed by dihydrofolate reductase: CTHT_0025130.
2-Oxo-3-hydroxy-4-phosphobutanoate <=> O-Phospho-4-hydroxy-L-threonine. O-Phospho-4-hydroxy-L-threonine + 2-Oxoglutarate <=> 2-Oxo-3-hydroxy-4-phosphobutanoate + L-Glutamate (R05085, EC 2.6.1.52). Catalysed by phosphoserine aminotransferase: CTHT_0028130.
Pyridoxine phosphate => Pyridoxal phosphate. Pyridoxine phosphate + Oxygen <=> Hydrogen peroxide + Pyridoxal phosphate (R00278, EC 1.4.3.5). Catalysed by pyridoxamine 5'-phosphate oxidase: CTHT_0030110, CTHT_0032540.
Glycine + NAD+ => ADP-5-ethyl-4-methylthiazole-2-carboxylate. NAD+ + Glycine + [Protein]-L-cysteine <=> ADP-5-ethyl-4-methylthiazole-2-carboxylate + Nicotinamide + [Protein]-dehydroalanine + 3 H2O (R10685, EC 2.4.2.60). Catalysed by cysteine-dependent adenosine diphosphate thiazole synthase: CTHT_0017160.
3-Aminopropanal => beta-Alanine. 3-Aminopropanal + NAD+ + H2O <=> beta-Alanine + NADH + H+ (R00904, EC 1.2.1.3). Catalysed by aldehyde dehydrogenase (NAD+): CTHT_0006570, CTHT_0024230.
[Lipoyl-carrier protein E2]-N6-octanoyl-L-lysine => Enzyme N6-(dihydrolipoyl)lysine. [Lipoyl-carrier protein E2]-N6-octanoyl-L-lysine + [Fe-S] cluster scaffold protein carrying a [4Fe-4S]2+ cluster + 2 S-Adenosyl-L-methionine + 2 Reduced [2Fe-2S] ferredoxin + 8 H+ <=> Enzyme N6-(dihydrolipoyl)lysine + [Fe-S] cluster scaffold protein + 2 Hydrogen sulfide + 4 Fe2+ + 2 L-Methionine + 2 5'-Deoxyadenosine + 2 Oxidized [2Fe-2S] ferredoxin (R12423, EC 2.8.1.8). Catalysed by lipoyl synthase: CTHT_0014790.
D-Ribose 5-phosphate + D-Glyceraldehyde 3-phosphate + L-Glutamine => Pyridoxal phosphate. D-Ribose 5-phosphate + D-Glyceraldehyde 3-phosphate + L-Glutamine <=> Pyridoxal phosphate + L-Glutamate + 3 H2O + Orthophosphate (R10089, EC 4.3.3.6). Catalysed by pyridoxal 5'-phosphate synthase pdxS subunit: CTHT_0037170; pyridoxal 5'-phosphate synthase pdxT subunit: CTHT_0037180.
7,8-Dihydroneopterin 3'-triphosphate => 7,8-Dihydroneopterin. 7,8-Dihydroneopterin 3'-triphosphate + 3 H2O <=> 7,8-Dihydroneopterin + 3 Orthophosphate (R04620, EC 3.1.3.1). Catalysed by alkaline phosphatase D: CTHT_0001280, CTHT_0061160.
Chorismate => 4-Amino-4-deoxychorismate. Chorismate + L-Glutamine <=> 4-Amino-4-deoxychorismate + L-Glutamate (R01716, EC 2.6.1.85). Catalysed by para-aminobenzoate synthetase: CTHT_0028190.
4-Amino-4-deoxychorismate => 4-Aminobenzoate. 4-Amino-4-deoxychorismate <=> 4-Aminobenzoate + Pyruvate (R05553, EC 4.1.3.38). Catalysed by 4-amino-4-deoxychorismate lyase: CTHT_0061730, CTHT_0062870.
Heme => Heme O. Heme + H2O + trans,trans-Farnesyl diphosphate <=> Heme O + Diphosphate (R07411, EC 2.5.1.141). Catalysed by heme o synthase: CTHT_0018240.
Heme O => Heme A. Heme O + H2O + 2 Acceptor <=> Heme A + 2 Reduced acceptor (R07412, EC 1.17.99.9). Catalysed by heme a synthase: CTHT_0043040.
GTP => 7,8-Dihydroneopterin 3'-triphosphate. GTP + H2O <=> 7,8-Dihydroneopterin 3'-triphosphate + Formate (R00424, EC 3.5.4.16). Catalysed by GTP cyclohydrolase IA: CTHT_0050480.
4-Methyl-5-(2-phosphooxyethyl)thiazole + 4-Amino-5-hydroxymethyl-2-methylpyrimidine diphosphate => Thiamin monophosphate. 4-Amino-5-hydroxymethyl-2-methylpyrimidine diphosphate + 4-Methyl-5-(2-phosphooxyethyl)thiazole <=> Diphosphate + Thiamin monophosphate (R03223, EC 2.5.1.3). Catalysed by thiamine-phosphate diphosphorylase / hydroxyethylthiazole kinase: CTHT_0024040.
NAD+ => NADP+. ATP + NAD+ <=> ADP + NADP+ (R00104, EC 2.7.1.23). Catalysed by NAD+ kinase: CTHT_0056800, CTHT_0065720.
Dihydrofolate <=> Folate. Dihydrofolate + NAD+ <=> Folate + NADH + H+ (R02235, EC 1.5.1.3). Catalysed by dihydrofolate reductase: CTHT_0025130.
Folate => Tetrahydrofolate. Tetrahydrofolate + 2 NAD+ <=> Folate + 2 NADH + 2 H+ (R00937, EC 1.5.1.3). Catalysed by dihydrofolate reductase: CTHT_0025130.
Tetrahydrofolate <=> THF-L-glutamate. ATP + Tetrahydrofolate + L-Glutamate <=> ADP + Orthophosphate + THF-L-glutamate (R00942, EC 6.3.2.17). Catalysed by folylpolyglutamate synthase: CTHT_0073830, CTHT_0073840.
Folate => Tetrahydrofolate. Tetrahydrofolate + 2 NADP+ <=> Folate + 2 NADPH + 2 H+ (R00940, EC 1.5.1.3). Catalysed by dihydrofolate reductase: CTHT_0025130.
Dihydrofolate <=> Folate. Dihydrofolate + NADP+ <=> Folate + NADPH + H+ (R02236, EC 1.5.1.3). Catalysed by dihydrofolate reductase: CTHT_0025130.
5-(2-Hydroxyethyl)-4-methylthiazole => 4-Methyl-5-(2-phosphooxyethyl)thiazole. ATP + 5-(2-Hydroxyethyl)-4-methylthiazole <=> ADP + 4-Methyl-5-(2-phosphooxyethyl)thiazole (R04448, EC 2.7.1.50). Catalysed by thiamine-phosphate diphosphorylase / hydroxyethylthiazole kinase: CTHT_0024040.
Enzyme N6-(dihydrolipoyl)lysine <=> Enzyme N6-(lipoyl)lysine. Enzyme N6-(dihydrolipoyl)lysine + NAD+ <=> Enzyme N6-(lipoyl)lysine + NADH + H+ (R07618, EC 1.8.1.4). Catalysed by dihydrolipoyl dehydrogenase: CTHT_0048590.
Pyridoxal <=> Pyridoxal phosphate. ATP + Pyridoxal <=> ADP + Pyridoxal phosphate (R00174, EC 2.7.1.35). Catalysed by pyridoxine kinase: CTHT_0061020.
L-Methionine => S-Adenosyl-L-methionine. Orthophosphate + Diphosphate + S-Adenosyl-L-methionine <=> ATP + L-Methionine + H2O (R00177, EC 2.5.1.6). Catalysed by S-adenosylmethionine synthetase: CTHT_0009260.
Nicotinate => Nicotinate D-ribonucleotide. Nicotinate D-ribonucleotide + Diphosphate + ADP + Orthophosphate <=> Nicotinate + 5-Phospho-alpha-D-ribose 1-diphosphate + ATP + H2O + H+ (R01724, EC 6.3.4.21). Catalysed by nicotinate phosphoribosyltransferase: CTHT_0058370.
Pyridoxine <=> Pyridoxine phosphate. ATP + Pyridoxine <=> ADP + Pyridoxine phosphate (R01909, EC 2.7.1.35). Catalysed by pyridoxine kinase: CTHT_0061020.
3-(4-Hydroxyphenyl)pyruvate => Homogentisate. 3-(4-Hydroxyphenyl)pyruvate + Oxygen <=> Homogentisate + CO2 (R02521, EC 1.13.11.27). Catalysed by 4-hydroxyphenylpyruvate dioxygenase: CTHT_0002700.
L-Cysteine => [Enzyme]-S-sulfanylcysteine. [Enzyme]-cysteine + L-Cysteine <=> [Enzyme]-S-sulfanylcysteine + L-Alanine (R07460, EC 2.8.1.7). Catalysed by cysteine desulfurase: CTHT_0051230.
Octanoic acid => [Lipoyl-carrier protein E2]-N6-octanoyl-L-lysine. ATP + Octanoic acid + Lipoyl-carrier protein E2 <=> [Lipoyl-carrier protein E2]-N6-octanoyl-L-lysine + AMP + Diphosphate (R12429, EC 6.3.1.20). Catalysed by lipoate---protein ligase: CTHT_0015490.
7,8-Dihydrobiopterin => Tetrahydrobiopterin. Tetrahydrobiopterin + NADP+ <=> 7,8-Dihydrobiopterin + NADPH + H+ (R11765, EC 1.5.1.3). Catalysed by dihydrofolate reductase: CTHT_0025130.
THF-polyglutamate <=> THF-polyglutamate. ATP + THF-polyglutamate(n) + L-Glutamate <=> ADP + Orthophosphate + THF-polyglutamate(n+1) (R04241, EC 6.3.2.17). Catalysed by folylpolyglutamate synthase: CTHT_0073830, CTHT_0073840.

Modules complete in this genome
Ubiquinone biosynthesis, eukaryotes, 4-hydroxybenzoate + polyprenyl-PP => ubiquinone (M00128)
Adenine ribonucleotide biosynthesis, IMP => ADP,ATP (M00049)
Pyrimidine ribonucleotide biosynthesis, UMP => UDP/UTP,CDP/CTP (M00052)
C1-unit interconversion, eukaryotes (M00141)
Glutathione biosynthesis, glutamate => glutathione (M00118)
Heme biosynthesis, animals and fungi, glycine => heme (M00868)
Lipoic acid biosynthesis, eukaryotes, octanoyl-ACP => dihydrolipoyl-H (M00882)
Pyridoxal phosphate biosynthesis, R5P + glyceraldehyde-3P + glutamine => pyridoxal-P (M00916)
